Agrobacterium tumefaciens str. C58 SEED model (migp11/consistency-analysis): Pentose phosphate pathway
Organism: Agrobacterium fabrum str. C58
5 reactions and 7 genes.

1. Sedoheptulose-7-phosphate:D-glyceraldehyde-3-phosphate, EC 2.2.1.1
   Glyceraldehyde3-phosphate + Sedoheptulose7-phosphate <-> ribose-5-phosphate + D-Xylulose5-phosphate  (cytosol)
   Genes: (peg.260 and peg.261) or (peg.2880)

2. D-Fructose 6-phosphate:D-glyceraldehyde-3-phosphate glycolaldehyde, EC 2.2.1.1
   D-fructose-6-phosphate + Glyceraldehyde3-phosphate <-> D-Xylulose5-phosphate + D-Erythrose4-phosphate  (cytosol)
   Genes: (peg.260 and peg.261) or (peg.2880)

3. D-Ribulose-5-phosphate 3-epimerase, EC 5.1.3.1
   D-Ribulose5-phosphate <-> D-Xylulose5-phosphate  (cytosol)
   Genes: peg.198

4. Sedoheptulose-7-phosphate:D-glyceraldehyde-3-phosphate, EC 2.2.1.2
   Glyceraldehyde3-phosphate + Sedoheptulose7-phosphate <-> D-fructose-6-phosphate + D-Erythrose4-phosphate  (cytosol)
   Genes: peg.4156

5. beta-D-Glucose-6-phosphate:NADP+ 1-oxoreductase, EC 1.1.1.49
   NADP + beta-D-Glucose 6-phosphate <-> NADPH + H+ + 6-phospho-D-glucono-1-5-lactone  (cytosol)
   Genes: (peg.1513) or (peg.4597)